One subsystem of FNEF8-bin_29_2_model_KBase_model (celawson87/reverseEcology), a genome-scale metabolic model of an organism or community that the file does not name: 5 reactions and 16 genes.
The model file names no subsystems; reactions are grouped by the subsystem or pathway that their identifiers have in BiGG, VMH, KEGG or MetaCyc, so a group may be only a fragment of its pathway.

1. 1 acylglycerol acylhydrolase, EC 3.1.1.23, 3.1.1.79
   H2O + Glyceride <=> Carboxylic acid + H+ + Glycerol  (cytosol_0)
   Genes: FNEF8-bin_29_2.genome.CDS.3431

2. ATP:glycerol 3-phosphotransferase, EC 2.7.1.30
   ATP + Glycerol <=> ADP + H+ + Glycerol-3-phosphate  (cytosol_0)
   Genes: FNEF8-bin_29_2.genome.CDS.3855 or FNEF8-bin_29_2.genome.CDS.3211

3. Glycerol:NAD+ oxidoreductase, EC 1.1.1.-, 1.1.1.1, 1.1.1.21
   NAD + Glycerol <=> NADH + H+ + D-Glyceraldehyde  (cytosol_0)
   Genes: FNEF8-bin_29_2.genome.CDS.4078 or FNEF8-bin_29_2.genome.CDS.4067 or FNEF8-bin_29_2.genome.CDS.3729 or FNEF8-bin_29_2.genome.CDS.4117

4. D-Glyceraldehyde:NAD+ oxidoreductase, EC 1.2.1.3
   H2O + NAD + D-Glyceraldehyde => NADH + 2 H+ + Glycerate  (cytosol_0)
   Genes: FNEF8-bin_29_2.genome.CDS.4422 or FNEF8-bin_29_2.genome.CDS.4106 or FNEF8-bin_29_2.genome.CDS.4113 or FNEF8-bin_29_2.genome.CDS.3452 or FNEF8-bin_29_2.genome.CDS.4380 or FNEF8-bin_29_2.genome.CDS.4423 or FNEF8-bin_29_2.genome.CDS.4148 or FNEF8-bin_29_2.genome.CDS.4118

5. ATP:glycerone phosphotransferase, EC 2.7.1.29
   ATP + Glycerone <=> ADP + H+ + Glycerone-phosphate  (cytosol_0)
   Genes: FNEF8-bin_29_2.genome.CDS.3223

Subsystem: Glycerolipid metabolism